Glycolysis and Gluconeogenesis in Salmonella enterica subsp. enterica serovar Typhimurium str. LT2
Subsystem of Salmonella_typhimurium_LT2_SEED_model (yw595/SEED), a genome-scale metabolic model of Salmonella enterica subsp. enterica serovar Typhimurium str. LT2. It holds 5 reactions and 8 genes.

reaction | equation | compartment | EC | gene rule | PMID
D-Glyceraldehyde-3-phosphate:NAD+ oxidoreductase(phosphorylating) | NAD + Phosphate + Glyceraldehyde3-phosphate ⇌ NADH + 1,3-Bisphospho-D-glycerate | cytosol | 1.2.1.13 | peg.1248 | -
ATP:3-phospho-D-glycerate 1-phosphotransferase | ATP + H+ + 3-Phosphoglycerate ⇌ ADP + 1,3-Bisphospho-D-glycerate | cytosol | 2.7.2.3 | peg.2962 | -
2-Phospho-D-glycerate hydro-lyase | 2-Phospho-D-glycerate ⇌ H2O + Phosphoenolpyruvate | cytosol | 4.2.1.11 | peg.2848 | -
D-Fructose-1,6-bisphosphate 1-phosphohydrolase | H2O + D-fructose-1,6-bisphosphate → Phosphate + H+ + D-fructose-6-phosphate | cytosol | 3.1.3.11 | (peg.3939) or (peg.4249) | -
2-Phospho-D-glycerate 2,3-phosphomutase | 2-Phospho-D-glycerate ⇌ 3-Phosphoglycerate | cytosol | 5.4.2.4 | (peg.3580) or (peg.4410) or (peg.739) | -

Genes: peg.1248, peg.2848, peg.3939, peg.4249, peg.3580, peg.4410, peg.739, peg.2962